One subsystem of Path2Models BMID000000140694, a genome-scale metabolic model of Gemmatimonas aurantiaca (strain T-27 / DSM 14586 / JCM 11422 / NBRC 100505): 3 reactions and 1 gene.
The model assigns no subsystems; reactions are grouped by the KEGG pathway of their KEGG reaction, so a group may be only a fragment of its pathway. Arrows are two-way because the pipeline did not curate directions.

- 1-phenanthrol + CH3-R <-> L-argininium(1+) + 1-methoxyphenanthrene in the intracellular. R05657 (EC 2.1.1.-), encoded by GAU_1781.
- CH3-R + 1-Hydroxy-6-methoxypyrene <-> 1,6-Dimethoxypyrene + L-argininium(1+) in the intracellular. R09180 (EC 2.1.1.-), encoded by GAU_1781.
- H(+) + S-adenosyl-L-homocysteine + 1-Methoxypyrene <-> S-adenosyl-L-methionine + 1-Hydroxypyrene in the intracellular. R09177 (EC 2.1.1.-), encoded by GAU_1781.

Subsystem: Polycyclic aromatic hydrocarbon degradation